A KEGG organism pathway
Organism: Altererythrobacter rubellus (Prokaryotes > Bacteria > Alphaproteobacteria > Altererythrobacter)
The steps and any description are KEGG's general ones. This genome's genes are matched to them by orthology.
Only part of this genome's gene assignments is listed here.

Reaction sequence 1 (genes listed for only part of it):
Step 1: Acetyl-[acyl-carrier protein] + Malonyl-[acyl-carrier protein] => Acetoacetyl-[acp]. Acetyl-[acyl-carrier protein] + Malonyl-[acyl-carrier protein] <=> Acetoacetyl-[acp] + CO2 + Acyl-carrier protein (R04355, EC 2.3.1.179). Catalysed by 3-oxoacyl-[acyl-carrier-protein] synthase II: fabF (QQX03_09480).
Step 2: Acetoacetyl-[acp] => (3R)-3-Hydroxybutanoyl-[acyl-carrier protein]. (3R)-3-Hydroxybutanoyl-[acyl-carrier protein] + NADP+ <=> Acetoacetyl-[acp] + NADPH + H+ (R04533, EC 1.1.1.100). Catalysed by 3-oxoacyl-[acyl-carrier protein] reductase: fabG (QQX03_06785).
Step 3: (3R)-3-Hydroxybutanoyl-[acyl-carrier protein] => But-2-enoyl-[acyl-carrier protein]. (3R)-3-Hydroxybutanoyl-[acyl-carrier protein] <=> But-2-enoyl-[acyl-carrier protein] + H2O (R04428, EC 4.2.1.59). Catalysed by 3-hydroxyacyl-[acyl-carrier protein] dehydratase / trans-2-decenoyl-[acyl-carrier protein] isomerase: fabA (QQX03_07205); 3-hydroxyacyl-[acyl-carrier-protein] dehydratase: fabZ (QQX03_09640).
Step 4: But-2-enoyl-[acyl-carrier protein] => Butyryl-[acp]. Reaction R04429 or R04430.
Step 5: Butyryl-[acp] + Malonyl-[acyl-carrier protein] => 3-Oxohexanoyl-[acp]. Butyryl-[acp] + Malonyl-[acyl-carrier protein] <=> 3-Oxohexanoyl-[acp] + CO2 + Acyl-carrier protein (R04952, EC 2.3.1.179). Catalysed by 3-oxoacyl-[acyl-carrier-protein] synthase II: fabF.
Step 6: 3-Oxohexanoyl-[acp] => (3R)-3-Hydroxyhexanoyl-[acyl-carrier protein]. (3R)-3-Hydroxyhexanoyl-[acyl-carrier protein] + NADP+ <=> 3-Oxohexanoyl-[acp] + NADPH + H+ (R04953, EC 1.1.1.100). Catalysed by 3-oxoacyl-[acyl-carrier protein] reductase: fabG.
Step 7: (3R)-3-Hydroxyhexanoyl-[acyl-carrier protein] => trans-Hex-2-enoyl-[acp]. (3R)-3-Hydroxyhexanoyl-[acyl-carrier protein] <=> trans-Hex-2-enoyl-[acp] + H2O (R04954, EC 4.2.1.59). Catalysed by 3-hydroxyacyl-[acyl-carrier protein] dehydratase / trans-2-decenoyl-[acyl-carrier protein] isomerase: fabA; 3-hydroxyacyl-[acyl-carrier-protein] dehydratase: fabZ.
Step 8: trans-Hex-2-enoyl-[acp] => Hexanoyl-[acp]. Reaction R04955 or R04956.
Step 9: Hexanoyl-[acp] + Malonyl-[acyl-carrier protein] => 3-Oxooctanoyl-[acp]. Hexanoyl-[acp] + Malonyl-[acyl-carrier protein] <=> 3-Oxooctanoyl-[acp] + CO2 + Acyl-carrier protein (R04957, EC 2.3.1.179). Catalysed by 3-oxoacyl-[acyl-carrier-protein] synthase II: fabF.
Step 10: 3-Oxooctanoyl-[acp] => (3R)-3-Hydroxyoctanoyl-[acyl-carrier protein]. (3R)-3-Hydroxyoctanoyl-[acyl-carrier protein] + NADP+ <=> 3-Oxooctanoyl-[acp] + NADPH + H+ (R04536, EC 1.1.1.100). Catalysed by 3-oxoacyl-[acyl-carrier protein] reductase: fabG.
Step 11: (3R)-3-Hydroxyoctanoyl-[acyl-carrier protein] => trans-Oct-2-enoyl-[acp]. (3R)-3-Hydroxyoctanoyl-[acyl-carrier protein] <=> trans-Oct-2-enoyl-[acp] + H2O (R04537, EC 4.2.1.59). Catalysed by 3-hydroxyacyl-[acyl-carrier protein] dehydratase / trans-2-decenoyl-[acyl-carrier protein] isomerase: fabA; 3-hydroxyacyl-[acyl-carrier-protein] dehydratase: fabZ.
Step 12: trans-Oct-2-enoyl-[acp] => Octanoyl-[acp]. Reaction R04958 or R04959.
Step 13: Octanoyl-[acp] + Malonyl-[acyl-carrier protein] => 3-Oxodecanoyl-[acp]. Octanoyl-[acp] + Malonyl-[acyl-carrier protein] <=> 3-Oxodecanoyl-[acp] + CO2 + Acyl-carrier protein (R04960, EC 2.3.1.179). Catalysed by 3-oxoacyl-[acyl-carrier-protein] synthase II: fabF.
Step 14: 3-Oxodecanoyl-[acp] => (3R)-3-Hydroxydecanoyl-[acyl-carrier protein]. (3R)-3-Hydroxydecanoyl-[acyl-carrier protein] + NADP+ <=> 3-Oxodecanoyl-[acp] + NADPH (R04534, EC 1.1.1.100). Catalysed by 3-oxoacyl-[acyl-carrier protein] reductase: fabG.
Step 15: (3R)-3-Hydroxydecanoyl-[acyl-carrier protein] => trans-Dec-2-enoyl-[acp]. (3R)-3-Hydroxydecanoyl-[acyl-carrier protein] <=> trans-Dec-2-enoyl-[acp] + H2O (R04535, EC 4.2.1.59). Catalysed by 3-hydroxyacyl-[acyl-carrier protein] dehydratase / trans-2-decenoyl-[acyl-carrier protein] isomerase: fabA; 3-hydroxyacyl-[acyl-carrier-protein] dehydratase: fabZ.
Step 16: trans-Dec-2-enoyl-[acp] => Decanoyl-[acp]. Reaction R04961 or R04962.
Step 17: Decanoyl-[acp] + Malonyl-[acyl-carrier protein] => 3-Oxododecanoyl-[acp]. Decanoyl-[acp] + Malonyl-[acyl-carrier protein] <=> 3-Oxododecanoyl-[acp] + CO2 + Acyl-carrier protein (R04963, EC 2.3.1.179). Catalysed by 3-oxoacyl-[acyl-carrier-protein] synthase II: fabF.
Step 18: 3-Oxododecanoyl-[acp] => (3R)-3-Hydroxydodecanoyl-[acyl-carrier protein]. (3R)-3-Hydroxydodecanoyl-[acyl-carrier protein] + NADP+ <=> 3-Oxododecanoyl-[acp] + NADPH + H+ (R04964, EC 1.1.1.100). Catalysed by 3-oxoacyl-[acyl-carrier protein] reductase: fabG.
Step 19: (3R)-3-Hydroxydodecanoyl-[acyl-carrier protein] => trans-Dodec-2-enoyl-[acp]. (3R)-3-Hydroxydodecanoyl-[acyl-carrier protein] <=> trans-Dodec-2-enoyl-[acp] + H2O (R04965, EC 4.2.1.59). Catalysed by 3-hydroxyacyl-[acyl-carrier protein] dehydratase / trans-2-decenoyl-[acyl-carrier protein] isomerase: fabA; 3-hydroxyacyl-[acyl-carrier-protein] dehydratase: fabZ.
Step 20: trans-Dodec-2-enoyl-[acp] => Dodecanoyl-[acyl-carrier protein]. Reaction R04724 or R04725.
Step 21: Dodecanoyl-[acyl-carrier protein] + Malonyl-[acyl-carrier protein] => 3-Oxotetradecanoyl-[acp]. Dodecanoyl-[acyl-carrier protein] + Malonyl-[acyl-carrier protein] <=> 3-Oxotetradecanoyl-[acp] + CO2 + Acyl-carrier protein (R04726, EC 2.3.1.179). Catalysed by 3-oxoacyl-[acyl-carrier-protein] synthase II: fabF.
Step 22: 3-Oxotetradecanoyl-[acp] => (3R)-3-Hydroxytetradecanoyl-[acyl-carrier protein]. (3R)-3-Hydroxytetradecanoyl-[acyl-carrier protein] + NADP+ <=> 3-Oxotetradecanoyl-[acp] + NADPH + H+ (R04566, EC 1.1.1.100). Catalysed by 3-oxoacyl-[acyl-carrier protein] reductase: fabG.
Step 23: (3R)-3-Hydroxytetradecanoyl-[acyl-carrier protein] => trans-Tetradec-2-enoyl-[acp]. (3R)-3-Hydroxytetradecanoyl-[acyl-carrier protein] <=> trans-Tetradec-2-enoyl-[acp] + H2O (R04568, EC 4.2.1.59). Catalysed by 3-hydroxyacyl-[acyl-carrier protein] dehydratase / trans-2-decenoyl-[acyl-carrier protein] isomerase: fabA; 3-hydroxyacyl-[acyl-carrier-protein] dehydratase: fabZ.
Step 24: trans-Tetradec-2-enoyl-[acp] => Tetradecanoyl-[acp]. Reaction R04966 or R04967.
Step 25: Tetradecanoyl-[acp] + Malonyl-[acyl-carrier protein] => 3-Oxohexadecanoyl-[acp]. Tetradecanoyl-[acp] + Malonyl-[acyl-carrier protein] <=> 3-Oxohexadecanoyl-[acp] + CO2 + Acyl-carrier protein (R04968, EC 2.3.1.179). Catalysed by 3-oxoacyl-[acyl-carrier-protein] synthase II: fabF.
Step 26: 3-Oxohexadecanoyl-[acp] => (3R)-3-Hydroxypalmitoyl-[acyl-carrier protein]. (3R)-3-Hydroxypalmitoyl-[acyl-carrier protein] + NADP+ <=> 3-Oxohexadecanoyl-[acp] + NADPH + H+ (R04543, EC 1.1.1.100). Catalysed by 3-oxoacyl-[acyl-carrier protein] reductase: fabG.
Step 27: (3R)-3-Hydroxypalmitoyl-[acyl-carrier protein] => trans-Hexadec-2-enoyl-[acp]. (3R)-3-Hydroxypalmitoyl-[acyl-carrier protein] <=> trans-Hexadec-2-enoyl-[acp] + H2O (R04544, EC 4.2.1.59). Catalysed by 3-hydroxyacyl-[acyl-carrier protein] dehydratase / trans-2-decenoyl-[acyl-carrier protein] isomerase: fabA; 3-hydroxyacyl-[acyl-carrier-protein] dehydratase: fabZ.
Step 28: trans-Hexadec-2-enoyl-[acp] => Hexadecanoyl-[acp]. Reaction R04969 or R04970.

Reaction sequence 2 (genes listed for only part of it):
Step 1: Acetyl-CoA => Malonyl-CoA. ATP + Acetyl-CoA + HCO3- <=> ADP + Orthophosphate + Malonyl-CoA (R00742, EC 6.4.1.2). Catalysed by acetyl-CoA carboxylase, biotin carboxylase subunit: accC (QQX03_06710); acetyl-CoA carboxylase carboxyl transferase subunit alpha: QQX03_08810; acetyl-CoA carboxylase carboxyl transferase subunit beta: accD (QQX03_09215); acetyl-CoA carboxylase biotin carboxyl carrier protein: accB (QQX03_06715).
Step 2: Malonyl-CoA => Malonyl-[acyl-carrier protein]. Malonyl-CoA + Acyl-carrier protein <=> CoA + Malonyl-[acyl-carrier protein] (R01626, EC 2.3.1.39). Catalysed by [acyl-carrier-protein] S-malonyltransferase: fabD (QQX03_06780).
Step 3: From the substrate of step 1: Acetyl-CoA => Acetyl-[acyl-carrier protein]. Reaction R01624.
Step 4: Acetyl-[acyl-carrier protein] + Malonyl-[acyl-carrier protein] => Acetoacetyl-[acp]. Reaction R04355 (fabF), as in step 1 of reaction sequence 1.

Further reactions:
trans-Hexadec-2-enoyl-CoA <=> (S)-3-Hydroxyhexadecanoyl-CoA. (S)-3-Hydroxyhexadecanoyl-CoA <=> trans-Hexadec-2-enoyl-CoA + H2O (R04738, EC 4.2.1.17). Catalysed by enoyl-CoA hydratase: QQX03_00450.
trans-Tetradec-2-enoyl-CoA <=> (S)-3-Hydroxytetradecanoyl-CoA. (S)-3-Hydroxytetradecanoyl-CoA <=> trans-Tetradec-2-enoyl-CoA + H2O (R04740, EC 4.2.1.17). Catalysed by enoyl-CoA hydratase: QQX03_00450.
2-trans-Dodecenoyl-CoA <=> (S)-3-Hydroxydodecanoyl-CoA. (S)-3-Hydroxydodecanoyl-CoA <=> 2-trans-Dodecenoyl-CoA + H2O (R04170, EC 4.2.1.17). Catalysed by enoyl-CoA hydratase: QQX03_00450.
trans-Dec-2-enoyl-CoA <=> (S)-Hydroxydecanoyl-CoA. (S)-Hydroxydecanoyl-CoA <=> trans-Dec-2-enoyl-CoA + H2O (R04744, EC 4.2.1.17). Catalysed by enoyl-CoA hydratase: QQX03_00450.
trans-Oct-2-enoyl-CoA <=> (S)-3-Hydroxyoctanoyl-CoA. (S)-3-Hydroxyoctanoyl-CoA <=> trans-Oct-2-enoyl-CoA + H2O (R04746, EC 4.2.1.17). Catalysed by enoyl-CoA hydratase: QQX03_00450.
trans-Hex-2-enoyl-CoA <=> (S)-Hydroxyhexanoyl-CoA. (S)-Hydroxyhexanoyl-CoA <=> trans-Hex-2-enoyl-CoA + H2O (R04749, EC 4.2.1.17). Catalysed by enoyl-CoA hydratase: QQX03_00450.
3-Oxohexanoyl-CoA <=> Butanoyl-CoA + Acetyl-CoA. Acetyl-CoA + Butanoyl-CoA <=> CoA + 3-Oxohexanoyl-CoA (R01177, EC 2.3.1.9). Catalysed by acetyl-CoA C-acetyltransferase: QQX03_01000, QQX03_01050, QQX03_04675, QQX03_04680, QQX03_07240, QQX03_10295.
Crotonoyl-CoA <=> (S)-3-Hydroxybutanoyl-CoA. (S)-3-Hydroxybutanoyl-CoA <=> Crotonoyl-CoA + H2O (R03026, EC 4.2.1.17). Catalysed by enoyl-CoA hydratase: QQX03_00450.
Acetoacetyl-CoA <=> Acetyl-CoA. 2 Acetyl-CoA <=> CoA + Acetoacetyl-CoA (R00238, EC 2.3.1.9). Catalysed by acetyl-CoA C-acetyltransferase: QQX03_01000, QQX03_01050, QQX03_04675, QQX03_04680, QQX03_07240, QQX03_10295.
Hexadecanoyl-[acp] => 3-Oxostearoyl-[acp]. Hexadecanoyl-[acp] + Malonyl-[acyl-carrier protein] <=> 3-Oxostearoyl-[acp] + Acyl-carrier protein + CO2 (R07762, EC 2.3.1.179). Catalysed by 3-oxoacyl-[acyl-carrier-protein] synthase II: fabF.
3-Oxostearoyl-[acp] => (3R)-3-Hydroxyoctadecanoyl-[acyl-carrier protein]. 3-Oxostearoyl-[acp] + NADPH + H+ <=> (3R)-3-Hydroxyoctadecanoyl-[acyl-carrier protein] + NADP+ (R07763, EC 1.1.1.100). Catalysed by 3-oxoacyl-[acyl-carrier protein] reductase: fabG.
(3R)-3-Hydroxyoctadecanoyl-[acyl-carrier protein] => (2E)-Octadecenoyl-[acp]. (3R)-3-Hydroxyoctadecanoyl-[acyl-carrier protein] <=> (2E)-Octadecenoyl-[acp] + H2O (R07764, EC 2.3.1.-, 4.2.1.-). Catalysed by 3-hydroxyacyl-[acyl-carrier-protein] dehydratase: fabZ.

The pathway described above: Fatty acid metabolism - Altererythrobacter rubellus
KEGG pathway arue01212
Class: Pathway map

Modules complete in this genome:
Fatty acid biosynthesis, elongation (M00083)
